# Cardiolipin Biosynthesis CL(22:6(4Z,7Z,10Z,13Z,16Z,19Z)/14:0/22:6(4Z,7Z,10Z,13Z,16Z,19Z)/18:4(6Z,9Z,12Z,15Z)) (SMP0674089)

Organism: Rattus norvegicus
Category: Metabolite Pathway / Metabolic

## Summary
Cardiolipin (CL) is an important component of the inner mitochondrial membrane where it constitutes about 20% of the total lipid composition. It is essential for the optimal function of numerous enzymes that are involved in mitochondrial energy metabolism (Wikipedia). Cardiolipin biosynthesis occurs mainly in the mitochondria, but there also exists an alternative synthesis route for CDP-diacylglycerol that takes place in the endoplasmic reticulum. This second route may supplement this pathway. All membrane-localized enzymes are coloured dark green in the image. First, dihydroxyacetone phosphate (or glycerone phosphate) from glycolysis is used by the cytosolic enzyme glycerol-3-phosphate dehydrogenase [NAD(+)] to synthesize sn-glycerol 3-phosphate. Second, the mitochondrial outer membrane enzyme glycerol-3-phosphate acyltransferase esterifies an acyl-group to the sn-1 position of sn-glycerol 3-phosphate to form 1-acyl-sn-glycerol 3-phosphate (lysophosphatidic acid or LPA). Third, the enzyme 1-acyl-sn-glycerol-3-phosphate acyltransferase converts LPA into phosphatidic acid (PA or 1,2-diacyl-sn-glycerol 3-phosphate) by esterifying an acyl-group to the sn-2 position of the glycerol backbone. PA is then transferred to the inner mitochondrial membrane to continue cardiolipin synthesis. Fourth, magnesium-dependent phosphatidate cytidylyltransferase catalyzes the conversion of PA into CDP-diacylglycerol. Fifth, CDP-diacylglycerol--glycerol-3-phosphate 3-phosphatidyltransferase synthesizes phosphatidylglycerophosphate (PGP). Sixth, phosphatidylglycerophosphatase and protein-tyrosine phosphatase dephosphorylates PGP to form phosphatidylglycerol (PG). Last, cardiolipin synthase catalyzes the synthesis of cardiolipin by transferring a phosphatidyl group from a second CDP-diacylglycerol to PG. It requires a divalent metal cation cofactor.

## References
PMID 15057822, PMID 22673903, PMID 15489334, PMID 15632090